SRR9275498.asm1 (Gibbons-Lab/2021_microbiome_course_data): Central Metabolism
Organism: an organism or community that the file does not name
3 reactions and 3 genes.
The model file names no subsystems; reactions are grouped by the subsystem or pathway that their identifiers have in BiGG, VMH, KEGG or MetaCyc, so a group may be only a fragment of its pathway.

1. 1,3-propanediol dehydrogenase (13PPDH), EC 1.1.1.202
   3-Hydroxypropanal + H+ + Nicotinamide adenine dinucleotide - reduced ⇌ 1,3-Propanediol + Nicotinamide adenine dinucleotide  (cytosol)
   Genes: k141_73_283

2. Fumarate reductase / succinate dehydrogenase (irreversible) (periplasmic, membrane potential dissipating) (FRD2rpp)
   2 H+ [periplasm] + Menaquinone 8 [cytosol] + Succinate [cytosol] → Fumarate [cytosol] + 2 H+ [cytosol] + Menaquinol 8 [cytosol]
   Genes: k141_31_27

3. Pyruvate,phosphate dikinase. (PPDK), EC 2.7.9.1
   ATP + Phosphate + Pyruvate → AMP + H+ + Phosphoenolpyruvate + Diphosphate  (cytosol)
   Genes: k141_48_160